iRR1083 (areias03/tmCOM): Tyrosine, Tryptophan, and Phenylalanine Metabolism
Organism: Salmonella enterica subsp. enterica serovar Typhimurium str. LT2
14 reactions and 14 genes.
The model file names no subsystems; reactions are grouped by the subsystem or pathway that their identifiers have in BiGG, VMH, KEGG or MetaCyc, so a group may be only a fragment of its pathway.

- 2 Dehydro 3 deoxy D arabino heptonate 7 phosphate → 3 Dehydroquinate + Phosphate in the cytosol. 3-dehydroquinate synthase (EC 4.2.3.4), encoded by aroB [STM3486].
- Anthranilate + 5 Phospho alpha D ribose 1 diphosphate → Diphosphate + N 5 Phospho D ribosyl anthranilate in the cytosol. Anthranilate phosphoribosyltransferase (EC 2.4.2.18), encoded by trpD [STM1724].
- N 5 Phospho D ribosyl anthranilate → 1 2 Carboxyphenylamino 1 deoxy D ribulose 5 phosphate in the cytosol. Phosphoribosylanthranilate isomerase (irreversible) (EC 5.3.1.24), encoded by trpC [STM1725].
- H + 1 2 Carboxyphenylamino 1 deoxy D ribulose 5 phosphate → C 3 Indolyl glycerol 3 phosphate + H2O + CO2 in the cytosol. Indole-3-glycerol-phosphate synthase (EC 4.1.1.48), encoded by trpC [STM1725].
- C 3 Indolyl glycerol 3 phosphate → Glyceraldehyde 3 phosphate + Indole in the cytosol. Tryptophan synthase (indoleglycerol phosphate) (EC 4.1.2.8, 4.2.1.20), encoded by trpB [STM1726] and trpA [STM1727].
- L Serine + Indole → L Tryptophan + H2O in the cytosol. Tryptophan synthase (indole) (EC 4.2.1.122, 4.2.1.20), encoded by trpB [STM1726] and trpA [STM1727].
- Shikimate + ATP → H + Shikimate 5 phosphate + ADP in the cytosol. Shikimate kinase (EC 2.7.1.71), encoded by aroL [STM0388] or aroK [STM3487].
- Shikimate 5 phosphate + Phosphoenolpyruvate ⇌ 5 O 1 Carboxyvinyl 3 phosphoshikimate + Phosphate in the cytosol. 3-phosphoshikimate 1-carboxyvinyltransferase (EC 2.5.1.19), encoded by aroA [STM0978].
- 5 O 1 Carboxyvinyl 3 phosphoshikimate → Chorismate + Phosphate in the cytosol. Chorismate synthase (EC 4.2.3.5), encoded by aroC [STM2384].
- Chorismate → Prephenate in the cytosol. Chorismate mutase (EC 5.4.99.5), encoded by pheA [STM2667] or tyrA [STM2669].
- H + Prephenate → H2O + CO2 + Phenylpyruvate in the cytosol. Prephenate dehydratase (EC 4.2.1.51, 4.2.1.91), encoded by pheA [STM2667].
- 2 Oxoglutarate + L Phenylalanine ⇌ L Glutamate + Phenylpyruvate in the cytosol. Phenylalanine transaminase (EC 2.6.1.1, 2.6.1.5, 2.6.1.57), encoded by aspC [STM0998] or ilvE [STM3903] or tyrB [STM4248].
- L Tyrosine + 2 Oxoglutarate ⇌ L Glutamate + 3 4 Hydroxyphenyl pyruvate in the cytosol. Tyrosine transaminase (EC 2.6.1.1, 2.6.1.5, 2.6.1.57), encoded by aspC [STM0998] or tyrB [STM4248].
- NAD+ + Prephenate → 3 4 Hydroxyphenyl pyruvate + Nicotinamide adenine dinucleotide reduced + CO2 in the cytosol. Prephenate dehydrogenase (EC 1.3.1.12), encoded by tyrA [STM2669].